One subsystem of ZS_bin_21_pep (JianfengLiu1/Biohydrogen_GEMs_iMeta), a genome-scale metabolic model of an organism or community that the file does not name: 8 reactions and 3 genes.
The model file names no subsystems; reactions are grouped by the subsystem or pathway that their identifiers have in BiGG, VMH, KEGG or MetaCyc, so a group may be only a fragment of its pathway.

reaction | equation | compartment | EC | gene rule | PMID
O-succinylhomoserine lyase (H2S) | Hydrogen sulfide + O-Succinyl-L-homoserine ⇌ H+ + L-Homocysteine + Succinate | cytosol | 2.5.1.-, 2.5.1.48 | - | -
Adenosylhomocysteinase | S-Adenosyl-L-homocysteine + H2O ⇌ Adenosine + L-Homocysteine | cytosol | 3.3.1.1 | ZS_bin_21_GM000405 | -
Cystathionine beta synthase | L-Homocysteine + L-Serine → L-Cystathionine + H2O | cytosol | 4.2.1.22 | - | -
Cystathionine g lyase | L-Cystathionine + H2O → 2-Oxobutanoate + L-Cysteine + Ammonium | cytosol | 4.4.1.1 | - | -
O-succinylhomoserine lyase (L-cysteine) | L-Cysteine + O-Succinyl-L-homoserine → L-Cystathionine + H+ + Succinate | cytosol | 2.5.1.48 | - | -
Cystathionine b-lyase | L-Cystathionine + H2O → L-Homocysteine + Ammonium + Pyruvate | cytosol | 4.4.1.8 | ZS_bin_21_GM000851 | -
Homocysteine S-methyltransferase | S-Adenosyl-L-methionine + L-Homocysteine → S-Adenosyl-L-homocysteine + H+ + L-Methionine | cytosol | 2.1.1.10 | ZS_bin_21_GM000819 | -
Methionine adenosyltransferase | ATP + H2O + L-Methionine → S-Adenosyl-L-methionine + Phosphate + Diphosphate | cytosol | 2.5.1.6 | - | -

Subsystem: Methionine Metabolism